Organism: Buchnera aphidicola str. Cc (Cinara cedri)
Category: Metabolite Pathway / Metabolic
Propagated by homology from SMP0002044

Description
The degradation of N-acetylneuraminate begins with its incorporation into the cytosol through a hydrogen symporter. Once inside the cytosol it is degraded by a N-acetylneuraminate lyase resulting in a release of a pyruvic acid and N-acetymannosamine. The latter compound is phosphorylated by an ATP driven N-Acetylmannosamine kinase resulting in the release of an ADP, a hydrogen ion and a N-Acetyl-D-mannosamine 6-phosphate. This phosphorylated compound is then metabolized by a putative N-acetylmannosamine-6-phosphate 2-epimerase resulting in the release of a N-Acetyl-D-glucosamine 6-phosphate. This compound is then deacetylated through a N-acetylglucosamine-6-phosphate deacetylase resulting in the release of an Acetic acid and a glucosamine 6-phosphate This compound can then be deaminated through a glucosamine-6-phosphate deaminase resulting in the release of an ammonium and a beta-D-fructofuranose 6-phosphate which can then be incorporated into the glycolysis pathway.

Pathway: N-Acetylneuraminate, N-Acetylmannosamine, and N-Acetylglucosamine Degradation (SMP0469593)